Sesquiterpenoid and triterpenoid biosynthesis in Aspergillus niger (strain CBS 513.88 / FGSC A1513)
Subsystem of Path2Models BMID000000141351, a genome-scale metabolic model of Aspergillus niger (strain CBS 513.88 / FGSC A1513). It holds 3 reactions and 2 genes.
The model assigns no subsystems; reactions are grouped by the KEGG pathway of their KEGG reaction, so a group may be only a fragment of its pathway. Arrows are two-way because the pipeline did not curate directions.

1. farnesyl-diphosphate:farnesyl-diphosphate farnesyltransferase, EC 2.5.1.-, 2.5.1.103, 2.5.1.21, 2.5.1.96
   2 Farnesyl diphosphate ⇌ diphosphate(3-) + presqualene diphosphate  (intracellular)
   Genes: ANI_1_256104

2. presqualene-diphosphate diphosphate-lyase (reducing, squalene-forming), EC 1.3.1.-, 1.3.1.96, 2.5.1.21
   H(+) + presqualene diphosphate + NADPH ⇌ diphosphate(3-) + squalene + NADP(+)  (intracellular)
   Genes: ANI_1_256104

3. squalene,NADPH:oxygen oxidoreductase (2,3-epoxidizing), EC 1.14.13.132, 1.14.99.7
   H(+) + squalene + dioxygen + NADPH ⇌ (S)-2,3-epoxysqualene + H2O + NADP(+)  (intracellular)
   Genes: ANI_1_450034